Cardiolipin Biosynthesis CL(14:0/i-15:0/i-21:0/25:0) (SMP0203564)

Organism: Homo sapiens
Category: Metabolic

Summary:
Cardiolipin (CL) is an important component of the inner mitochondrial membrane where it constitutes about 20% of the total lipid composition. It is essential for the optimal function of numerous enzymes that are involved in mitochondrial energy metabolism (Wikipedia). Cardiolipin biosynthesis occurs mainly in the mitochondria, but there also exists an alternative synthesis route for CDP-diacylglycerol that takes place in the endoplasmic reticulum. This second route may supplement this pathway. All membrane-localized enzymes are coloured dark green in the image. First, dihydroxyacetone phosphate (or glycerone phosphate) from glycolysis is used by the cytosolic enzyme glycerol-3-phosphate dehydrogenase [NAD(+)] to synthesize sn-glycerol 3-phosphate. Second, the mitochondrial outer membrane enzyme glycerol-3-phosphate acyltransferase esterifies an acyl-group to the sn-1 position of sn-glycerol 3-phosphate to form 1-acyl-sn-glycerol 3-phosphate (lysophosphatidic acid or LPA). Third, the enzyme 1-acyl-sn-glycerol-3-phosphate acyltransferase converts LPA into phosphatidic acid (PA or 1,2-diacyl-sn-glycerol 3-phosphate) by esterifying an acyl-group to the sn-2 position of the glycerol backbone. PA is then transferred to the inner mitochondrial membrane to continue cardiolipin synthesis. Fourth, magnesium-dependent phosphatidate cytidylyltransferase catalyzes the conversion of PA into CDP-diacylglycerol. Fifth, CDP-diacylglycerol--glycerol-3-phosphate 3-phosphatidyltransferase synthesizes phosphatidylglycerophosphate (PGP). Sixth, phosphatidylglycerophosphatase and protein-tyrosine phosphatase dephosphorylates PGP to form phosphatidylglycerol (PG). Last, cardiolipin synthase catalyzes the synthesis of cardiolipin by transferring a phosphatidyl group from a second CDP-diacylglycerol to PG. It requires a divalent metal cation cofactor.

References:
PMID 16678169, PMID 21173190, PMID 22409430, PMID 18238778, PMID 16460752, PMID 24549054, PMID 7772607, PMID 14702039, PMID 17974005